One subsystem of SciMM904wyr1 (JBEI/jqmm), a genome-scale metabolic model of Saccharomyces cerevisiae S288C: 33 reactions and 25 genes.

reaction | equation | compartment | EC | gene rule | PMID
GUANIDINOBUTANAMIDE-NH3-RXN | 4-Guanidinobutanamide + H2O → 4-Guanidinobutanoate + Ammonium | cytosol | 3.5.1.4 | HER2 [YMR293C] or AMD2 [YDR242W] | -
Carbamoyl-phosphate synthase (glutamine-hydrolysing) | 2 ATP + L-Glutamine + H2O + Bicarbonate → 2 ADP + Carbamoyl phosphate + L-Glutamate + 2 H+ + Phosphate | cytosol | 6.3.5.5 | (CPA2 [YJR109C] and CPA1 [YOR303W]) or URA2 [YJL130C] | -
OCBTi | Carbamoyl phosphate + Ornithine → L-Citrulline + H+ + Phosphate | cytosol | - | ARG3 [YJL088W] | -
ARGSSr | L-Aspartate + ATP + L-Citrulline → AMP + N(omega)-(L-Arginino)succinate + H+ + Diphosphate | cytosol | - | ARG1 [YOL058W] | -
Argininosuccinate lyase | N(omega)-(L-Arginino)succinate ⇌ L-Arginine + Fumarate | cytosol | 4.3.2.1 | ARG4 [YHR018C] | -
Arginase | L-Arginine + H2O → Ornithine + Urea | cytosol | 3.5.3.1 | CAR1 [YPL111W] | -
Ornithine Decarboxylase | H+ + Ornithine → CO2 + Putrescine | cytosol | 4.1.1.17 | SPE1 [YKL184W] | -
Spermidine synthase | S-Adenosylmethioninamine + Putrescine → 5-Methylthioadenosine + H+ + Spermidine | cytosol | 2.5.1.16 | SPE3 [YPR069C] | -
Deoxyhypusine synthase  cytosolicmitochondrial | H2O [cytosol] + Spermidine [cytosol] + Ubiquinone-6 [mitochondrion] → 1,3-Diaminopropane [cytosol] + 4-Aminobutanal [cytosol] + Ubiquinol-6 [mitochondrion] | several | - | DYS1 [YHR068W] | -
Spermine synthase | S-Adenosylmethioninamine + Spermidine → 5-Methylthioadenosine + H+ + Spermine | cytosol | 2.5.1.16, 2.5.1.22 | SPE4 [YLR146C] | -
Ornithine transaminase | 2-Oxoglutarate + Ornithine → L-Glutamate + L-Glutamate 5-semialdehyde | cytosol | 2.6.1.13 | CAR2 [YLR438W] | -
G5SADr | L-Glutamate 5-semialdehyde ⇌ 1-Pyrroline-5-carboxylate + H+ + H2O | cytosol | - | - | -
Pyrroline-5-carboxylate reductase | 1-Pyrroline-5-carboxylate + 2 H+ + NADPH → NADP+ + L-Proline | cytosol | 1.5.1.2 | PRO3 [YER023W] | -
Glutamate 5-kinase | ATP + L-Glutamate → ADP + L-Glutamate 5-phosphate | cytosol | 2.7.2.11 | PRO1 [YDR300C] | -
Glutamate-5-semialdehyde dehydrogenase | L-Glutamate 5-phosphate + H+ + NADPH → L-Glutamate 5-semialdehyde + NADP+ + Phosphate | cytosol | 1.2.1.41 | PRO2 [YOR323C] | -
Glutamate 5 semialdehyde dehydrogenase | L-Glutamate 5-phosphate + H+ + NADH → L-Glutamate 5-semialdehyde + NAD+ + Phosphate | cytosol | 1.2.1.41 | PRO2 [YOR323C] | -
L erythro 4 Hydroxyglutamate2 oxoglutarate aminotransferase | 2-Oxoglutarate + L-erythro-4-Hydroxyglutamate → 4-Hydroxy-2-oxoglutarate + L-Glutamate | cytosol | 2.6.1.23 | AAT2 [YLR027C] | -
L erythro 4 Hydroxyglutamate2 oxoglutarate aminotransferase  peroxisomal | 2-Oxoglutarate + L-erythro-4-Hydroxyglutamate → 4-Hydroxy-2-oxoglutarate + L-Glutamate | peroxisome | 2.6.1.23 | AAT2 [YLR027C] | -
L glutamate 5 semialdehyde dehydratase  reversible  mitochondrial | L-Glutamate 5-semialdehyde ⇌ 1-Pyrroline-5-carboxylate + H+ + H2O | mitochondrion | - | - | -
L hydroxyproline reductase  NAD | L-1-Pyrroline-3-hydroxy-5-carboxylate + 2 H+ + NADH → trans-4-Hydroxy-L-proline + NAD+ | cytosol | 1.5.1.12, 1.5.1.2 | PRO3 [YER023W] | -
L hydroxyproline reductase  NADP | L-1-Pyrroline-3-hydroxy-5-carboxylate + 2 H+ + NADPH → trans-4-Hydroxy-L-proline + NADP+ | cytosol | 1.5.1.12, 1.5.1.2 | PRO3 [YER023W] | -
L hydroxyproline dehydrogenase  NAD   mitochondrial | trans-4-Hydroxy-L-proline + NAD+ → L-1-Pyrroline-3-hydroxy-5-carboxylate + 2 H+ + NADH | mitochondrion | 1.5.1.12, 1.5.1.2 | PUT2 [YHR037W] | -
L 1 pyrroline 3 hydroxy 5 carboxylate dehydrogenase | L-1-Pyrroline-3-hydroxy-5-carboxylate + 2 H2O + NAD+ → L-erythro-4-Hydroxyglutamate + H+ + NADH | mitochondrion | 1.2.1.88, 1.5.1, 1.5.1.12 | PUT2 [YHR037W] | -
L 4 hydroxyglutamate semialdehyde dehydrogenase  mitochondrial | L-4-Hydroxyglutamate semialdehyde + H2O + NAD+ ⇌ L-erythro-4-Hydroxyglutamate + 2 H+ + NADH | mitochondrion | 1.2.1, 1.2.1.88 | PUT2 [YHR037W] | -
L erythro 4 Hydroxyglutamate2 oxoglutarate aminotransferase  mitochondrial | 2-Oxoglutarate + L-erythro-4-Hydroxyglutamate → 4-Hydroxy-2-oxoglutarate + L-Glutamate | mitochondrion | 2.6.1.23 | AAT1 [YKL106W] | -
N acteylglutamate synthase  mitochondrial | Acetyl-CoA + L-Glutamate → N-Acetyl-L-glutamate + CoA + H+ | mitochondrion | 2.3.1.1 | ARG7 [YMR062C] or ARG2 [YJL071W] | -
Acetylglutamate kinase  mitochondrial | N-Acetyl-L-glutamate + ATP → N-Acetyl-L-glutamyl 5-phosphate + ADP | mitochondrion | 2.7.2.8 | ARG56 [YER069W] | -
N acetyl g glutamyl phosphate reductase  irreversible  mitochondrial | N-Acetyl-L-glutamyl 5-phosphate + H+ + NADPH → N-Acetyl-L-glutamate 5-semialdehyde + NADP+ + Phosphate | mitochondrion | 1.2.1.38 | ARG56 [YER069W] | -
Acteylornithine transaminase  irreversible  mitochondrial | N-Acetyl-L-glutamate 5-semialdehyde + L-Glutamate → N2-Acetyl-L-ornithine + 2-Oxoglutarate | mitochondrion | 2.6.1.11 | ARG8 [YOL140W] | -
Ornithine transacetylase  irreversible  mitochondrial | N2-Acetyl-L-ornithine + L-Glutamate → N-Acetyl-L-glutamate + Ornithine | mitochondrion | 2.3.1.35 | ARG7 [YMR062C] | -
L 1 Pyrroline 3 hydroxy 5 carboxylate spontaneous conversion to L 4 Hydroxyglutamate semialdehyde  mitochondrial | L-1-Pyrroline-3-hydroxy-5-carboxylate + H+ + H2O ⇌ L-4-Hydroxyglutamate semialdehyde | mitochondrion | - | - | -
L hydroxyproline dehydrogenase  NADP   mitochondrial | trans-4-Hydroxy-L-proline + NADP+ → L-1-Pyrroline-3-hydroxy-5-carboxylate + 2 H+ + NADPH | mitochondrion | 1.5.1.12, 1.5.1.2 | PUT2 [YHR037W] | -
Proline oxidase  NAD   mitochondrial | NAD+ + L-Proline → 1-Pyrroline-5-carboxylate + 2 H+ + NADH | mitochondrion | 1.5.1.2, 1.5.99.8 | PUT1 [YLR142W] | -

Genes: PUT2, ARG56, ARG7, ARG2, ARG8, HER2, AMD2, CAR1, ARG4, ARG1, CPA2, CPA1, URA2, DYS1, AAT2, AAT1, PRO2, PRO1, PRO3, ARG3, SPE1, CAR2, PUT1, SPE3, SPE4

Subsystem: Arginine and Proline Metabolism